Degradation of aromatic compounds - Methylibium petroleiphilum
KEGG pathway mpt01220
Organism: Methylibium petroleiphilum (Prokaryotes > Bacteria > Betaproteobacteria > Methylibium)
Genes are placed on KEGG's reference pathway by orthology. The organism may not use every step.
Class: Pathway map

Microorganisms are known to be capable of degrading diverse chemical substances including man-made chemicals in the environment that are mostly aromatic compounds. This diagram illustrates combination patterns of reaction modules for biodegradation of aromatic compounds, consisting of three main types of ring dihydroxylation modules, followed by meta- or ortho-cleavage modules, together with an optional preprocessing module for converting methyl group to carboxyl group on the aromatic ring.

Catechol meta-cleavage, catechol => acetyl-CoA / 4-methylcatechol => propanoyl-CoA (module M00569, complete in this genome)
1. Catechol => 2-Hydroxymuconate semialdehyde. Catechol + Oxygen <=> 2-Hydroxymuconate semialdehyde (R00816, EC 1.13.11.2). Catalysed by catechol 2,3-dioxygenase: Mpe_A2277, Mpe_A3311.
2. 2-Hydroxymuconate semialdehyde => 2-Hydroxymuconate. 2-Hydroxymuconate semialdehyde + NAD+ + H2O <=> 2-Hydroxymuconate + NADH + H+ (R02762, EC 1.2.1.85). Catalysed by aminomuconate-semialdehyde/2-hydroxymuconate-6-semialdehyde dehydrogenase: Mpe_A2275, Mpe_A3326.
3. 2-Hydroxymuconate <=> gamma-Oxalocrotonate (R03966, EC 5.3.2.6). Catalysed by 4-oxalocrotonate tautomerase: Mpe_A2265, Mpe_A3323.
4. gamma-Oxalocrotonate => 2-Hydroxy-2,4-pentadienoate. gamma-Oxalocrotonate <=> 2-Hydroxy-2,4-pentadienoate + CO2 (R02602, EC 4.1.1.77). Catalysed by 2-oxo-3-hexenedioate decarboxylase: Mpe_A2272, Mpe_A3324.
- Alternative to steps 2-4: 2-Hydroxymuconate semialdehyde => 2-Hydroxy-2,4-pentadienoate. 2-Hydroxy-2,4-pentadienoate + Formate <=> 2-Hydroxymuconate semialdehyde + H2O (R02604, EC 3.7.1.9). Catalysed by 2-hydroxymuconate-semialdehyde hydrolase: Mpe_A2274.
5. 2-Hydroxy-2,4-pentadienoate => 4-Hydroxy-2-oxopentanoate. 2-Hydroxy-2,4-pentadienoate + H2O <=> 4-Hydroxy-2-oxopentanoate (R02601, EC 4.2.1.80). Catalysed by 2-keto-4-pentenoate hydratase: Mpe_A0408, Mpe_A2038; 2-oxopent-4-enoate/cis-2-oxohex-4-enoate hydratase: Mpe_A2273, Mpe_A3325.
6. 4-Hydroxy-2-oxopentanoate => Pyruvate + Acetaldehyde. Acetaldehyde + Pyruvate <=> 4-Hydroxy-2-oxopentanoate (R00750, EC 4.1.3.39). Catalysed by 4-hydroxy-2-oxovalerate/4-hydroxy-2-oxohexanoate aldolase: Mpe_A2266, Mpe_A3321.
7. Acetaldehyde => Acetyl-CoA. Acetaldehyde + CoA + NAD+ <=> Acetyl-CoA + NADH + H+ (R00228, EC 1.2.1.10). Catalysed by acetaldehyde/propanal dehydrogenase: Mpe_A2267, Mpe_A3322.
8. New starting compound: 4-Methylcatechol => 2-Hydroxy-5-methyl-cis,cis-muconic semialdehyde. 4-Methylcatechol + Oxygen <=> 2-Hydroxy-5-methyl-cis,cis-muconic semialdehyde (R05295, EC 1.13.11.2). Catalysed by catechol 2,3-dioxygenase: Mpe_A2277, Mpe_A3311.
9. 2-Hydroxy-5-methyl-cis,cis-muconic semialdehyde => 2-Hydroxy-5-methyl-cis,cis-muconate. 2-Hydroxy-5-methyl-cis,cis-muconic semialdehyde + NAD+ + H2O <=> 2-Hydroxy-5-methyl-cis,cis-muconate + NADH + H+ (R05353, EC 1.2.1.85). Catalysed by aminomuconate-semialdehyde/2-hydroxymuconate-6-semialdehyde dehydrogenase: Mpe_A2275, Mpe_A3326.
10. 2-Hydroxy-5-methyl-cis,cis-muconate <=> 2-Oxo-5-methyl-cis-muconate (R05389, EC 5.3.2.6). Catalysed by 4-oxalocrotonate tautomerase: Mpe_A2265, Mpe_A3323.
11. 2-Oxo-5-methyl-cis-muconate => 2-Hydroxy-cis-hex-2,4-dienoate. 2-Oxo-5-methyl-cis-muconate <=> 2-Hydroxy-cis-hex-2,4-dienoate + CO2 (R05374, EC 4.1.1.77). Catalysed by 2-oxo-3-hexenedioate decarboxylase: Mpe_A2272, Mpe_A3324.
- Alternative to steps 9-11: 2-Hydroxy-5-methyl-cis,cis-muconic semialdehyde => 2-Hydroxy-cis-hex-2,4-dienoate. 2-Hydroxy-5-methyl-cis,cis-muconic semialdehyde + H2O <=> Formate + 2-Hydroxy-cis-hex-2,4-dienoate (R05865, EC 3.7.1.9). Catalysed by 2-hydroxymuconate-semialdehyde hydrolase: Mpe_A2274.
12. 2-Hydroxy-cis-hex-2,4-dienoate => 4-Hydroxy-2-oxohexanoic acid. 2-Hydroxy-cis-hex-2,4-dienoate + H2O <=> 4-Hydroxy-2-oxohexanoic acid (R05864, EC 4.2.1.132). Catalysed by 2-oxopent-4-enoate/cis-2-oxohex-4-enoate hydratase: Mpe_A2273, Mpe_A3325.
13. 4-Hydroxy-2-oxohexanoic acid => Pyruvate + Propanal. Propanal + Pyruvate <=> 4-Hydroxy-2-oxohexanoic acid (R05298, EC 4.1.3.43). Catalysed by 4-hydroxy-2-oxovalerate/4-hydroxy-2-oxohexanoate aldolase: Mpe_A2266, Mpe_A3321.
14. Propanal => Propanoyl-CoA. Propanal + NAD+ + CoA <=> Propanoyl-CoA + NADH + H+ (R09097, EC 1.2.1.87). Catalysed by acetaldehyde/propanal dehydrogenase: Mpe_A2267, Mpe_A3322.

Benzene degradation, benzene => catechol (module M00548, complete in this genome)
1. Benzene => Phenol. Benzene + Oxygen + NADH + H+ <=> Phenol + NAD+ + H2O (R10042, EC 1.14.13.244). Catalysed by phenol/toluene 2-monooxygenase (NADH) P3/A3: dmpN (Mpe_A2282), dmpN (Mpe_A3306); phenol/toluene 2-monooxygenase (NADH) P1/A1: dmpL (Mpe_A2284), dmpL (Mpe_A3308); phenol/toluene 2-monooxygenase (NADH) P2/A2: dmpM (Mpe_A2283), dmpM (Mpe_A3307); phenol/toluene 2-monooxygenase (NADH) P4/A4: dmpO (Mpe_A2281), dmpO (Mpe_A3305); phenol/toluene 2-monooxygenase (NADH) P5/A5: dmpP (Mpe_A2280); phenol/toluene 2-monooxygenase (NADH) P0/A0: dmpK (Mpe_A2285), dmpK (Mpe_A3309).
2. Phenol => Catechol. Phenol + Oxygen + NADH + H+ <=> Catechol + NAD+ + H2O (R10043, EC 1.14.13.244). Catalysed by phenol/toluene 2-monooxygenase (NADH) P3/A3: dmpN; phenol/toluene 2-monooxygenase (NADH) P1/A1: dmpL; phenol/toluene 2-monooxygenase (NADH) P2/A2: dmpM; phenol/toluene 2-monooxygenase (NADH) P4/A4: dmpO; phenol/toluene 2-monooxygenase (NADH) P5/A5: dmpP; phenol/toluene 2-monooxygenase (NADH) P0/A0: dmpK.

Further reactions
- trans-Cinnamate => cis-3-(3-Carboxyethenyl)-3,5-cyclohexadiene-1,2-diol. trans-Cinnamate + Oxygen + NADH + H+ <=> cis-3-(3-Carboxyethenyl)-3,5-cyclohexadiene-1,2-diol + NAD+ (R06783, EC 1.14.12.19). Catalysed by 3-phenylpropionate/trans-cinnamate dioxygenase ferredoxin reductase component: Mpe_B0597.
- 2-Oxo-2,3-dihydrofuran-5-acetate => 3-Oxoadipate. 2-Oxo-2,3-dihydrofuran-5-acetate + H2O <=> 3-Oxoadipate (R02991, EC 3.1.1.24). Catalysed by 3-oxoadipate enol-lactonase: Mpe_A3531.
- Toluene => Benzyl alcohol. Benzyl alcohol + 2 Oxidized ferredoxin + H2O <=> Toluene + Oxygen + 2 Reduced ferredoxin + 2 H+ (R02550, EC 1.14.13.-). Catalysed by toluene monooxygenase system protein A: tbuA1 (Mpe_A0814); toluene monooxygenase system protein B: tbuU (Mpe_A0815), tbuU (Mpe_A2540); toluene monooxygenase system ferredoxin subunit: tbuB (Mpe_A0816), msmC (Mpe_A0922), tbuB (Mpe_A2541); toluene monooxygenase system protein D: tbuV (Mpe_A0817), tbuV (Mpe_A2542); toluene monooxygenase system protein E: tbuA2 (Mpe_A0818), tbuA2 (Mpe_A2543); toluene monooxygenase electron transfer component: tbuC (Mpe_A0819), msmD (Mpe_A0921).
- 2,3-Dihydroxytoluene => 2-Hydroxy-6-keto-2,4-heptadienoate. 2,3-Dihydroxytoluene + Oxygen <=> 2-Hydroxy-6-keto-2,4-heptadienoate (R04089, EC 1.13.11.2). Catalysed by catechol 2,3-dioxygenase: Mpe_A2277, Mpe_A3311.
- Toluene => o-Cresol. Toluene + Oxygen + NADH + H+ <=> o-Cresol + NAD+ + H2O (R03560, EC 1.14.13.243). Catalysed by phenol/toluene 2-monooxygenase (NADH) P3/A3: dmpN; phenol/toluene 2-monooxygenase (NADH) P1/A1: dmpL; phenol/toluene 2-monooxygenase (NADH) P2/A2: dmpM; phenol/toluene 2-monooxygenase (NADH) P4/A4: dmpO; phenol/toluene 2-monooxygenase (NADH) P5/A5: dmpP; phenol/toluene 2-monooxygenase (NADH) P0/A0: dmpK.
- o-Cresol => 2,3-Dihydroxytoluene. o-Cresol + Oxygen + NADH + H+ <=> 2,3-Dihydroxytoluene + NAD+ + H2O (R03608, EC 1.14.13.243). Catalysed by phenol/toluene 2-monooxygenase (NADH) P3/A3: dmpN; phenol/toluene 2-monooxygenase (NADH) P1/A1: dmpL; phenol/toluene 2-monooxygenase (NADH) P2/A2: dmpM; phenol/toluene 2-monooxygenase (NADH) P4/A4: dmpO; phenol/toluene 2-monooxygenase (NADH) P5/A5: dmpP; phenol/toluene 2-monooxygenase (NADH) P0/A0: dmpK.
- Toluene => 3-Cresol. Toluene + Oxygen + NADPH + H+ <=> 3-Cresol + NADP+ + H2O (R03562, EC 1.14.13.-). Catalysed by toluene monooxygenase system protein A: tbuA1; toluene monooxygenase system protein B: tbuU; toluene monooxygenase system ferredoxin subunit: tbuB, msmC; toluene monooxygenase system protein D: tbuV; toluene monooxygenase system protein E: tbuA2; toluene monooxygenase electron transfer component: tbuC, msmD.
- Toluene => 4-Cresol. Toluene + NADH + H+ + Oxygen <=> 4-Cresol + NAD+ + H2O (R05666, EC 1.14.13.236). Catalysed by toluene monooxygenase system protein A: tbuA1; toluene monooxygenase system protein B: tbuU; toluene monooxygenase system ferredoxin subunit: tbuB, msmC; toluene monooxygenase system protein D: tbuV; toluene monooxygenase system protein E: tbuA2; toluene monooxygenase electron transfer component: tbuC, msmD.
- Phenol => 4-Hydroxybenzoate. 4-Hydroxybenzoate <=> Phenol + CO2 (R01238, EC 4.1.1.61). Catalysed by flavin prenyltransferase: Mpe_A0519.
- Cyclohexanone => epsilon-Caprolactone. Cyclohexanone + Oxygen + NADPH + H+ <=> epsilon-Caprolactone + NADP+ + H2O (R02231, EC 1.14.13.22). Catalysed by cyclohexanone monooxygenase: Mpe_A2915.
- 3-Vinylcatechol => 2-Hydroxy-6-oxoocta-2,4,7-trienoate. 3-Vinylcatechol + Oxygen <=> 2-Hydroxy-6-oxoocta-2,4,7-trienoate (R05404, EC 1.13.11.2). Catalysed by catechol 2,3-dioxygenase: Mpe_A2277, Mpe_A3311.
- 2-Hydroxy-6-oxoocta-2,4,7-trienoate => Acrylic acid + 2-Hydroxy-2,4-pentadienoate. 2-Hydroxy-6-oxoocta-2,4,7-trienoate + H2O <=> 2-Hydroxy-2,4-pentadienoate + Acrylic acid (R05362, EC 3.7.1.9). Catalysed by 2-hydroxymuconate-semialdehyde hydrolase: Mpe_A2274.
- Phenylpropanoate => cis-3-(Carboxy-ethyl)-3,5-cyclo-hexadiene-1,2-diol. Phenylpropanoate + Oxygen + NADH + H+ <=> cis-3-(Carboxy-ethyl)-3,5-cyclo-hexadiene-1,2-diol + NAD+ (R06782, EC 1.14.12.19). Catalysed by 3-phenylpropionate/trans-cinnamate dioxygenase ferredoxin reductase component: Mpe_B0597.

Modules complete in this genome
- Benzene degradation, benzene => catechol (M00548)
- Catechol meta-cleavage, catechol => acetyl-CoA / 4-methylcatechol => propanoyl-CoA (M00569)
